Naphthalene degradation in Escherichia coli O9:H4 (strain HS)
Subsystem of Path2Models BMID000000141285, a genome-scale metabolic model of Escherichia coli O9:H4 (strain HS). It holds 2 reactions and 4 genes.
The model assigns no subsystems; reactions are grouped by the KEGG pathway of their KEGG reaction, so a group may be only a fragment of its pathway. Arrows are two-way because the pipeline did not curate directions.

1. 1-hydroxymethylnaphthalene:NAD+ oxidoreductase (MNXR16994_i), EC 1.1.1.1
   H(+) + NADH(2-) + 1-naphthaldehyde ⇌ (1-naphthyl)methanol + NAD(+)  (intracellular)
   Genes: EcHS_A0421 or EcHS_A1350 or EcHS_A1563 or EcHS_A3794

2. (2-naphthyl)methanol:NAD+ oxidoreductase (MNXR12173_i), EC 1.1.1.1, 1.1.1.90
   H(+) + NADH(2-) + 2-naphthaldehyde ⇌ (2-naphthyl)methanol + NAD(+)  (intracellular)
   Genes: EcHS_A0421 or EcHS_A1350 or EcHS_A1563 or EcHS_A3794

Genes: EcHS_A0421, EcHS_A1350, EcHS_A1563, EcHS_A3794